Transport, Outer Membrane Porin in Kocuria indica NIO 1021
Subsystem of EMBL GEMs Kocuria indica NIO 1021, a genome-scale metabolic model of Kocuria indica NIO 1021. It holds 44 reactions.
The model file names no subsystems; reactions are grouped by the subsystem or pathway that their identifiers have in BiGG, VMH, KEGG or MetaCyc, so a group may be only a fragment of its pathway.

1. LalaDgluMdap (tripeptide) transport via diffusion (extracellular to periplasm) (3PEPTtex)
   L-alanine-D-glutamate-meso-2,6-diaminoheptanedioate [extracellular space] ⇌ L-alanine-D-glutamate-meso-2,6-diaminoheptanedioate [periplasm]

2. 5-Dehydro-D-gluconate transport via diffusion (extracellular to periplasm) (5DGLCNtex)
   5-Dehydro-D-gluconate [extracellular space] ⇌ 5-Dehydro-D-gluconate [periplasm]

3. Adenine transport via diffusion (extracellular to periplasm) (ADEtex)
   Adenine [extracellular space] ⇌ Adenine [periplasm]

4. L-alanine transport via diffusion (extracellular to periplasm) (ALAtex)
   L-Alanine [extracellular space] ⇌ L-Alanine [periplasm]

5. GlcNAc-anhMurNAc transport via diffusion (extracellular to periplasm) (ANHGMtex)
   N-Acetyl-D-glucosamine(anhydrous)N-Acetylmuramic acid [extracellular space] ⇌ N-Acetyl-D-glucosamine(anhydrous)N-Acetylmuramic acid [periplasm]

6. L-arginine transport via diffusion (extracellular to periplasm) (ARGtex)
   L-Arginine [extracellular space] ⇌ L-Arginine [periplasm]

7. Arsenite transport via diffusion (extracellular to periplasm) (ASO3tex)
   Arsenite [extracellular space] ⇌ Arsenite [periplasm]

8. Beta-alanine transport via diffusion (extracellular to periplasm) (BALAtex)
   Beta-Alanine [extracellular space] ⇌ Beta-Alanine [periplasm]

9. Butanesulfonate transport via diffusion (extracellular to periplasm) (BUTSO3tex)
   Butanesulfonate [extracellular space] ⇌ Butanesulfonate [periplasm]

10. Butyrate transport via diffusion (extracellular to periplasm) (BUTtex)
   Butyrate (n-C4:0) [extracellular space] ⇌ Butyrate (n-C4:0) [periplasm]

11. Cadmium (Cd+2) transport via diffusion (extracellular to periplasm) (CD2tex)
   Cadmium [extracellular space] ⇌ Cadmium [periplasm]

12. L-Cysteinylglycine transport via diffusion (extracellular to periplasm) (CGLYtex)
   Cys-Gly [extracellular space] ⇌ Cys-Gly [periplasm]

13. Choline transport via diffusion (extracellular to periplasm) (CHLtex)
   Choline [extracellular space] ⇌ Choline [periplasm]

14. Citrate transport via diffusion (extracellular to periplasm) (CITtex)
   Citrate [extracellular space] ⇌ Citrate [periplasm]

15. Cobalt (Co+2) transport via diffusion (extracellular to periplasm) (COBALT2tex)
   Co2+ [extracellular space] ⇌ Co2+ [periplasm]

16. L-carnitine transport via diffusion (extracellular to periplasm) (CRNtex)
   L-Carnitine [extracellular space] ⇌ L-Carnitine [periplasm]

17. L-cysteine transport via diffusion (extracellular to periplasm) (CYStex)
   L-Cysteine [extracellular space] ⇌ L-Cysteine [periplasm]

18. Decanoate transport via diffusion (extracellular to periplasm) (DCAtex)
   Decanoate (n-C10:0) [extracellular space] ⇌ Decanoate (n-C10:0) [periplasm]

19. D-lactate transport via diffusion (extracellular to periplasm) (D_LACtex)
   D-Lactate [extracellular space] ⇌ D-Lactate [periplasm]

20. D-serine transport via diffusion (extracellular to periplasm) (DSERtex)
   D-Serine [extracellular space] ⇌ D-Serine [periplasm]

21. Iron (II) transport via diffusion (extracellular to periplasm) (FE2tex)
   Fe2+ [extracellular space] ⇌ Fe2+ [periplasm]

22. D-fructose transport via diffusion (extracellular to periplasm) (FRUtex)
   D-Fructose [extracellular space] ⇌ D-Fructose [periplasm]

23. Glycero-3-phosphoethanolamine transport via diffusion (extracellular to periplasm) (G3PEtex)
   Sn-Glycero-3-phosphoethanolamine [extracellular space] ⇌ Sn-Glycero-3-phosphoethanolamine [periplasm]

24. Glycerophoglycerol transport via diffusion (extracellular to periplasm) (G3PGtex)
   Glycerophosphoglycerol [extracellular space] ⇌ Glycerophosphoglycerol [periplasm]

25. Glucose transport via diffusion (extracellular to periplasm) (GLCtex)
   D-Glucose [extracellular space] ⇌ D-Glucose [periplasm]

26. Glycine betaine transport via diffusion (extracellular to periplasm) (GLYBtex)
   Glycine betaine [extracellular space] ⇌ Glycine betaine [periplasm]

27. Glycerol-3-phosphate transport via diffusion (extracellular to periplasm) (GLYC3Ptex)
   Glycerol 3-phosphate [extracellular space] ⇌ Glycerol 3-phosphate [periplasm]

28. Glycine transport via diffusion (extracellular to periplasm) (GLYtex)
   Glycine [extracellular space] ⇌ Glycine [periplasm]

29. H2O transport via diffusion (extracellular to periplasm) (H2Otex)
   H2O [extracellular space] ⇌ H2O [periplasm]
   Genes: none (spontaneous)

30. Mercury (Hg+2) transport via diffusion (extracellular to periplasm) (HG2tex)
   Hg2+ [extracellular space] ⇌ Hg2+ [periplasm]

31. Citrate transport via diffusion extracellular to periplasm (ICITtex)
   Isocitrate [extracellular space] ⇌ Isocitrate [periplasm]

32. L-idonate transport via diffusion (extracellular to periplasm) (IDONtex)
   L-Idonate [extracellular space] ⇌ L-Idonate [periplasm]

33. L-lactate transport via diffusion (extracellular to periplasm) (L_LACtex)
   L-Lactate [extracellular space] ⇌ L-Lactate [periplasm]

34. Magnesium (Mg+2) transport via diffusion (extracellular to periplasm) (MG2tex)
   Magnesium [extracellular space] ⇌ Magnesium [periplasm]

35. Nitrious oxide transport via diffusion (extracellular to periplasm) (N2Otex)
   Nitrous oxide [extracellular space] ⇌ Nitrous oxide [periplasm]

36. Ammonia transport via diffusion (extracellular to periplasm) (NH4tex)
   Ammonium [extracellular space] ⇌ Ammonium [periplasm]
   Genes: none (spontaneous)

37. Nickel transport via diffusion (extracellular to periplasm) (NI2tex)
   Nickel [extracellular space] ⇌ Nickel [periplasm]

38. Octanoate transport via diffusion (extracellular to periplasm) (OCTAtex)
   Octanoate (n-C8:0) [extracellular space] ⇌ Octanoate (n-C8:0) [periplasm]

39. Phosphate transport via diffusion (extracellular to periplasm) (PItex)
   Phosphate [extracellular space] ⇌ Phosphate [periplasm]

40. L-Prolinylglycine transport via diffusion (extracellular to periplasm) (PROGLYtex)
   L-Prolinylglycine [extracellular space] ⇌ L-Prolinylglycine [periplasm]

41. Ribose transport via diffusion (extracellular to periplasm) (RIBtex)
   D-Ribose [extracellular space] ⇌ D-Ribose [periplasm]

42. L-serine transport via diffusion (extracellular to periplasm) (SERtex)
   L-Serine [extracellular space] ⇌ L-Serine [periplasm]

43. Shikimate transport via diffusion (extracellular to periplasm) (SKMtex)
   Shikimate [extracellular space] ⇌ Shikimate [periplasm]

44. Uracil transport via diffusion (extracellular to periplasm) (URAtex)
   Uracil [extracellular space] ⇌ Uracil [periplasm]